iCN718 strain model 470.1738: Lysine degradation
Organism: Acinetobacter baumannii strain 470.1738
5 reactions and 4 genes.

1. OGDE1
   2 Oxoadipate + Lipoamide C8H15NOS2 => S-Glutaryldihydrolipoamide + CO2  (cytosol)
   Genes: ABAYE0780

2. Glutaryl CoAdihydrolipoamide S succinyltransferase, EC 2.3.1.61
   S-Glutaryldihydrolipoamide + CoA <=> Dihydrolipoamide C8H17NOS2 + Glutaryl-CoA mitochondria  (cytosol)
   Genes: ABAYE0781

3. GCDH
   Glutaryl-CoA mitochondria <=> Crotonoyl-CoA + CO2  (cytosol)
   Genes: ABAYE3097

4. ABSD
   L-Lysine + NADPH + O2 <=> NADP+ + Nhlys  (cytosol)
   Genes: ABAYE1094

5. ALDH_1
   H2O + (S)-Methylmalonate semialdehyde + NAD+ <=> 2 H+ + Methylmalonate + NADH  (cytosol)

Genes: ABAYE0780, ABAYE0781, ABAYE3097, ABAYE1094